# ABC transporters - Serratia sp. JSRIV001
KEGG pathway serv02010
Organism: Serratia sp. JSRIV001 (Prokaryotes > Bacteria > Enterobacteria > Serratia)
Genes are placed on KEGG's reference pathway by orthology. The organism may not use every step.
Only part of this genome's gene assignments is listed here.
Class: Environmental Information Processing > Membrane transport

[Interactions and regulation (reference wiring, genes placed by orthology)]
- Orthophosphate is linked to pstC (relation type not given).
- L-Glutamine is linked to the complex of glnQ + glnP + glnH (relation type not given).
- Orthophosphoric monoester is linked to the complex of phnC + phnD (relation type not given).
- L-Histidine is linked to hisJ (relation type not given).
- Taurine is linked to the complex of tauB + tauA (relation type not given).
- Alkanesulfonate is linked to ssuB (relation type not given).
- L-Arginine is linked to artM (relation type not given).
- L-Glutamate/L-Aspartate is linked to the complex of gltK + KGP17_07210 [gltI] (relation type not given).
- Spermidine/Putrescine is linked to the complex of potA + potB + potC + potD (relation type not given).
- Thiamine is linked to thiQ (relation type not given).
- L-Cystine is linked to the complex of yecC + tcyJ (relation type not given).
- Lipoprotein is linked to lolC/lolE (relation type not given).
- Putrescine is linked to the complex of potI + potH (relation type not given).
- Lipopolysaccharide is linked to the complex of lptB + lptG (relation type not given).
- Heme is linked to ccmB (relation type not given).
- Betaine/Choline/L-Proline is linked to the complex of proW + proX (relation type not given).
- D-Methionine is linked to the complex of metN + metI (relation type not given).
- Oligopeptide is linked to oppF (relation type not given).
- Dipeptide/Heme/5-Aminolevulinate is linked to dppB (relation type not given).
- Glutathione is linked to the complex of gsiD + gsiB (relation type not given).
- Phospholipid is linked to the complex of mlaE + mlaC + mlaD (relation type not given).
- Vitamin B12 is linked to the complex of btuD + btuC (relation type not given).
- Zinc cation is linked to the complex of znuC + znuB + znuA (relation type not given).
- Fe2+/Manganese is linked to KGP17_11660 [sitD] (relation type not given).
- L-Arabinose is linked to araH (relation type not given).
- Methyl beta-D-galactoside is linked to mglC (relation type not given).
- D-Xylose is linked to xylF (relation type not given).
- D-Galactofuranose is linked to KGP17_26170 [ytfQ] (relation type not given).
- AI-2 is linked to lsrD (relation type not given).
- sn-Glycerol 3-phosphate is linked to ugpB (relation type not given).

[Genes]
- proW (KGP17_20805): glycine betaine/proline transport system permease protein [K02001]
- proX (KGP17_20810): glycine betaine/proline transport system substrate-binding protein [K02002]
- pstC (KGP17_27130): phosphate transport system permease protein [K02037]
- phnC (KGP17_08170): phosphonate transport system ATP-binding protein [K02041; EC 7.3.2.2]
- phnD (KGP17_08175): phosphonate transport system substrate-binding protein [K02044]
- thiQ (KGP17_03750): thiamine transport system ATP-binding protein [K02062; EC 7.6.2.15]
- mlaE (KGP17_24160): phospholipid/cholesterol/gamma-HCH transport system permease protein [K02066]
- mlaD (KGP17_24155): phospholipid/cholesterol/gamma-HCH transport system substrate-binding protein [K02067]
- metN (KGP17_20920): D-methionine transport system ATP-binding protein [K02071]
- metI (KGP17_20925): D-methionine transport system permease protein [K02072]
- ccmB (KGP17_18780): heme exporter protein B [K02194]
- tcyJ (KGP17_16290): L-cystine transport system substrate-binding protein [K02424]
- ugpB (KGP17_01150): sn-glycerol 3-phosphate transport system substrate-binding protein [K05813]
- btuC (KGP17_11770): vitamin B12 transport system permease protein [K06073]
- btuD (KGP17_11780): vitamin B12 transport system ATP-binding protein [K06074; EC 7.6.2.8]
- rbsD (KGP17_26980): D-ribose pyranase [K06726; EC 5.4.99.62]
- lptB (KGP17_24195): lipopolysaccharide export system ATP-binding protein [K06861; EC 7.5.2.5]
- mlaC (KGP17_24150): phospholipid transport system substrate-binding protein [K07323]
- lolC (KGP17_10825): lipoprotein-releasing system permease protein [K09808]
- lolE (KGP17_10835): lipoprotein-releasing system permease protein [K09808]
- ftsX (KGP17_01095): cell division transport system permease protein [K09811]
- ftsE (KGP17_01090): cell division transport system ATP-binding protein [K09812]
- znuA (KGP17_14485): zinc transport system substrate-binding protein [K09815]
- znuB (KGP17_14495): zinc transport system permease protein [K09816]
- znuC (KGP17_14490): zinc transport system ATP-binding protein [K09817; EC 7.2.2.20]
- artM (KGP17_09320): arginine transport system permease protein [K09998]
- KGP17_07210: amino acid ABC transporter substrate-binding protein [K10001]
- gltK (KGP17_07200): glutamate/aspartate transport system permease protein [K10002]
- yecC (KGP17_16280): L-cystine transport system ATP-binding protein [K10010; EC 7.4.2.1]
- hisJ (KGP17_18465): histidine transport system substrate-binding protein [K10014]
- glnH (KGP17_08405): glutamine transport system substrate-binding protein [K10036]
- glnP (KGP17_08400): glutamine transport system permease protein [K10037]
- glnQ (KGP17_08395): glutamine transport system ATP-binding protein [K10038; EC 7.4.2.1]
- araH (KGP17_12340): L-arabinose transport system permease protein [K10538]
- mglC (KGP17_08820): methyl-galactoside transport system permease protein [K10541]
- xylF (KGP17_00315): D-xylose transport system substrate-binding protein [K10543]
- lsrD (KGP17_14670): AI-2 transport system permease protein [K10557]
- oppF (KGP17_14055): oligopeptide transport system ATP-binding protein [K10823]
- tauB (KGP17_25305): taurine transport system ATP-binding protein [K10831; EC 7.6.2.7]
- potD (KGP17_10850): spermidine/putrescine transport system substrate-binding protein [K11069]
- potC (KGP17_10855): spermidine/putrescine transport system permease protein [K11070]
- potB (KGP17_10860): spermidine/putrescine transport system permease protein [K11071]
- potA (KGP17_10865): spermidine/putrescine transport system ATP-binding protein [K11072; EC 7.6.2.11]
- potI (KGP17_09305): putrescine transport system permease protein [K11074]
- potH (KGP17_09300): putrescine transport system permease protein [K11075]
- KGP17_11660: metal ABC transporter permease [K11606]
- lptG (KGP17_02675): lipopolysaccharide export system permease protein [K11720]
- dppB (KGP17_00665): dipeptide transport system permease protein [K12369]
- gsiB (KGP17_08760): glutathione transport system substrate-binding protein [K13889]
- gsiD (KGP17_08770): glutathione transport system permease protein [K13891]
- KGP17_17495: microcin C ABC transporter permease YejB [K13894]
- yejF (KGP17_17505): microcin C transport system ATP-binding protein [K13896]
- tauA (KGP17_25310): taurine transport system substrate-binding protein [K15551]
- ssuB (KGP17_09705): sulfonate transport system ATP-binding protein [K15555; EC 7.6.2.14]
- cydC (KGP17_09455): ATP-binding cassette, subfamily C, bacterial CydC [K16012]
- cydD (KGP17_09460): ATP-binding cassette, subfamily C, bacterial CydD [K16013]
- sapA (KGP17_13770): cationic peptide transport system substrate-binding protein [K19226]
- sapC (KGP17_13780): cationic peptide transport system permease protein [K19228]
- KGP17_26170: ABC transporter substrate-binding protein [K23508]
